Citrate cycle (TCA cycle) in Geodermatophilus obscurus (strain ATCC 25078 / DSM 43160 / JCM 3152 / G-20)
Subsystem of Path2Models BMID000000141838, a genome-scale metabolic model of Geodermatophilus obscurus (strain ATCC 25078 / DSM 43160 / JCM 3152 / G-20). It holds 26 reactions and 46 genes.
The model assigns no subsystems; reactions are grouped by the KEGG pathway of their KEGG reaction, so a group may be only a fragment of its pathway. Arrows are two-way because the pipeline did not curate directions.

1. oxalosuccinate carboxy-lyase (2-oxoglutarate-forming) (MNXR5404_i), EC 1.1.1.41, 1.1.1.42, 4.1.1.-
   H(+) + oxalatosuccinate(3-) <-> CO(2) + 2-oxoglutarate  (intracellular)
   Genes: Gobs_4413 or MetaCyc_GI00_4465_MONOMER
   KEGG R00268

2. 2-oxoglutarate:ferredoxin oxidoreductase (decarboxylating) (MNXR3972_i), EC 1.2.7.3
   2 H(+) + CO(2) + 2 reduced ferredoxin + succinyl-CoA(5-) <-> CoA + 2 oxidized ferredoxin + 2-oxoglutarate  (intracellular)
   Genes: Gobs_4538 or Gobs_4539 or Gobs_2965 or Gobs_3360 or Gobs_3361 or Gobs_4170 or Gobs_4370
   KEGG R01197

3. R00621 (MNXR59171_i), EC 1.2.4.2
   2 H(+) + 2-oxoglutarate + Thiamine diphosphate <-> CO(2) + 3-Carboxy-1-hydroxypropyl-ThPP  (intracellular)
   Genes: Gobs_4170 or Gobs_2965 or Gobs_3360 or Gobs_3361 or Gobs_4370 or Gobs_4538 or Gobs_4539
   KEGG R00621

4. R03316 (MNXR59473_i), EC 1.2.4.2
   [Dihydrolipoyllysine-residue succinyltransferase] S-succinyldihydrolipoyllysine + Thiamine diphosphate <-> 3-Carboxy-1-hydroxypropyl-ThPP + Enzyme N6-(lipoyl)lysine  (intracellular)
   Genes: Gobs_4170 or Gobs_2965 or Gobs_3360 or Gobs_3361 or Gobs_4370 or Gobs_4538 or Gobs_4539
   KEGG R03316

5. R03270 (MNXR59470_i), EC 1.2.4.1
   H(+) + [Dihydrolipoyllysine-residue acetyltransferase] S-acetyldihydrolipoyllysine + Thiamine diphosphate <-> 2-Hydroxyethyl-ThPP + Enzyme N6-(lipoyl)lysine  (intracellular)
   Genes: Gobs_2967 or Gobs_3504 or Gobs_4857 or Gobs_4858 or Gobs_2965 or Gobs_2966 or Gobs_3360 or Gobs_4370 or Gobs_4856
   KEGG R03270

6. pyruvate:thiamin diphosphate acetaldehydetransferase (decarboxylating) (MNXR59103_i), EC 1.2.4.1, 2.2.1.6, 4.1.1.1
   H(+) + H(+) + pyruvate + Thiamine diphosphate <-> CO(2) + 2-Hydroxyethyl-ThPP  (intracellular)
   Genes: Gobs_2967 or Gobs_3504 or Gobs_4857 or Gobs_4858 or Gobs_1143 or Gobs_3087 or Gobs_4072 or Gobs_4073 or Gobs_2965 or Gobs_2966 or Gobs_3360 or Gobs_4370 or Gobs_4856 or MetaCyc_GI00_4918_MONOMER
   KEGG R00014

7. GTP:oxaloacetate carboxy-lyase (adding GTP;phosphoenolpyruvate-forming) (MNXR55831_i), EC 4.1.1.32
   H(+) + oxaloacetate + GTP <-> CO(2) + GDP(2-) + phosphoenolpyruvate  (intracellular)
   Genes: Gobs_4876 or Gobs_0841 or MetaCyc_GI00_4936_MONOMER
   KEGG R00431

8. ITP:oxaloacetate carboxy-lyase (adding ITP; phosphoenolpyruvate-forming) (MNXR57656_i), EC 4.1.1.32, 4.1.1.49
   H(+) + CO(2) + phosphoenolpyruvate + IDP <-> ITP(3-) + oxaloacetate  (intracellular)
   Genes: Gobs_4876 or Gobs_0841
   KEGG R00726

9. Succinate:CoA ligase (IDP-forming) (MNXR59181_i), EC 6.2.1.4
   H(+) + phosphate + IDP + succinyl-CoA(5-) <-> CoA + succinate(2-) + ITP(3-)  (intracellular)
   Genes: Gobs_4423 or Gobs_4424
   KEGG R00727

10. Succinate:CoA ligase (ADP-forming) (MNXR4958_i), EC 6.2.1.4, 6.2.1.5
   ADP + phosphate + succinyl-CoA(5-) <-> CoA + succinate(2-) + ATP  (intracellular)
   Genes: Gobs_4423 or Gobs_4424
   KEGG R00405

11. Succinate:CoA ligase (GDP-forming) (MNXR55927_i), EC 6.2.1.4
   H(+) + CoA + succinate(2-) + GTP <-> GDP(2-) + phosphate + succinyl-CoA(5-)  (intracellular)
   Genes: Gobs_4423 or Gobs_4424
   KEGG R00432

12. succinyl-CoA:enzyme N6-(dihydrolipoyl)lysine S-succinyltransferase (MNXR15076_i), EC 2.3.1.61
   dihydrolipoylprotein + succinyl-CoA(5-) <-> CoA + [Dihydrolipoyllysine-residue succinyltransferase] S-succinyldihydrolipoyllysine  (intracellular)
   Genes: Gobs_3361 or Gobs_2965 or Gobs_3360 or Gobs_4170 or Gobs_4370 or Gobs_4538 or Gobs_4539
   KEGG R02570

13. Succinate:ubiquinone oxidoreductase (MNXR35686_i), EC 1.3.5.1
   succinate(2-) + Ubiquinone <-> Ubiquinol + fumarate(2-)  (intracellular)
   Genes: Gobs_1052 or Gobs_1053 or Gobs_1054 or Gobs_1796 or Gobs_1797
   KEGG R02164

14. (S)-malate hydro-lyase (fumarate-forming) (MNXR2338_i), EC 4.2.1.2
   H2O + fumarate(2-) <-> (S)-malate  (intracellular)
   Genes: Gobs_1000 or MetaCyc_GI00_1018_MONOMER
   KEGG R01082

15. (S)-malate:NAD+ oxidoreductase (MNXR3464_i), EC 1.1.1.299, 1.1.1.37, 1.1.1.38
   H(+) + NADH(2-) + oxaloacetate <-> NAD(+) + (S)-malate  (intracellular)
   Genes: Gobs_4414 or MetaCyc_GI00_2428_MONOMER or MetaCyc_GI00_3288_MONOMER
   KEGG R00342

16. enzyme N6-(dihydrolipoyl)lysine:NAD+ oxidoreductase (MNXR60456_i), EC 1.8.1.4
   H(+) + NADH(2-) + Enzyme N6-(lipoyl)lysine <-> dihydrolipoylprotein + NAD(+)  (intracellular)
   Genes: Gobs_2965 or Gobs_3360 or Gobs_4370 or Gobs_3361 or Gobs_4170 or Gobs_4538 or Gobs_4539 or Gobs_2966 or Gobs_2967 or Gobs_3504 or Gobs_4856 or Gobs_4857 or Gobs_4858
   KEGG R07618

17. acetyl-CoA:enzyme N6-(dihydrolipoyl)lysine S-acetyltransferase (MNXR15075_i), EC 2.3.1.12
   dihydrolipoylprotein + acetyl-CoA(4-) <-> CoA + [Dihydrolipoyllysine-residue acetyltransferase] S-acetyldihydrolipoyllysine  (intracellular)
   Genes: Gobs_2966 or Gobs_4856 or Gobs_2965 or Gobs_2967 or Gobs_3360 or Gobs_3504 or Gobs_4370 or Gobs_4857 or Gobs_4858
   KEGG R02569

18. Isocitrate:NAD+ oxidoreductase (decarboxylating) (MNXR31728_i), EC 1.1.1.286, 1.1.1.41
   NAD(+) + isocitrate(3-) <-> NADH(2-) + CO(2) + 2-oxoglutarate  (intracellular)
   Genes: Gobs_4413
   KEGG R00709

19. pyruvate:ferredoxin 2-oxidoreductase (CoA-acetylating) (MNXR56605_i), EC 1.2.7.-, 1.2.7.1
   H(+) + CO(2) + reduced ferredoxin + acetyl-CoA(4-) <-> CoA + oxidized ferredoxin + pyruvate  (intracellular)
   Genes: Gobs_2965 or Gobs_2966 or Gobs_2967 or Gobs_3360 or Gobs_3504 or Gobs_4370 or Gobs_4856 or Gobs_4857 or Gobs_4858
   KEGG R01196

20. Pyruvate:carbon-dioxide ligase (ADP-forming) (MNXR4112_i), EC 6.4.1.1
   pyruvate + ATP + bicarbonate <-> H(+) + oxaloacetate + ADP + phosphate  (intracellular)
   Genes: Gobs_1751 or MetaCyc_GI00_1779_MONOMER
   KEGG R00344

21. acetyl-CoA:oxaloacetate C-acetyltransferase (thioester-hydrolysing) (MNXR1298_i), EC 2.3.3.1, 2.3.3.3, 4.1.3.7
   H2O + acetyl-CoA(4-) + oxaloacetate <-> H(+) + CoA + citrate  (intracellular)
   Genes: Gobs_0830 or Gobs_0999 or Gobs_1137 or Gobs_4340 or MetaCyc_GI00_844_MONOMER or MetaCyc_GI00_1017_MONOMER
   KEGG R00351

22. citrate hydro-lyase (cis-aconitate-forming) (MNXR443_i), EC 4.2.1.3, 4.2.1.4
   H2O + cis-aconitate(3-) <-> citrate  (intracellular)
   Genes: Gobs_2080 or MetaCyc_GI00_2108_MONOMER or MetaCyc_GI00_2859_MONOMER
   KEGG R01325

23. acetyl-CoA:oxaloacetate C-acetyltransferase [(pro-S)-carboxymethyl-forming, ADP-phosphorylating] (MNXR389_i), EC 2.3.3.8, 4.1.3.6
   CoA + citrate + ATP <-> acetyl-CoA(4-) + oxaloacetate + ADP + phosphate  (intracellular)
   Genes: Gobs_0830 or Gobs_0999 or Gobs_1137 or Gobs_4340
   KEGG R00352

24. ATP:oxaloacetate carboxy-lyase (transphosphorylating;phosphoenolpyruvate-forming) (MNXR4383_i), EC 4.1.1.49
   CO(2) + ADP + phosphoenolpyruvate <-> ATP + oxaloacetate  (intracellular)
   Genes: Gobs_0841 or Gobs_4876
   KEGG R00341

25. Isocitrate:NADP+ oxidoreductase (MNXR35657_i), EC 1.1.1.42
   H(+) + oxalatosuccinate(3-) + NADPH <-> NADP(+) + isocitrate(3-)  (intracellular)
   Genes: Gobs_4413
   KEGG R01899

26. isocitrate hydro-lyase (cis-aconitate-forming) (MNXR30609_i), EC 4.2.1.3
   H2O + cis-aconitate(3-) <-> isocitrate(3-)  (intracellular)
   Genes: Gobs_2080
   KEGG R01900

Genes: Gobs_2967, Gobs_3504, Gobs_4857, Gobs_4858, Gobs_1143, Gobs_3087, Gobs_4072, Gobs_4073, Gobs_2965, Gobs_2966, Gobs_3360, Gobs_4370, Gobs_4856, MetaCyc_GI00_4918_MONOMER, Gobs_3361, Gobs_4170, Gobs_4538, Gobs_4539, Gobs_4876, Gobs_0841, MetaCyc_GI00_4936_MONOMER, Gobs_4423, Gobs_4424, Gobs_4413, MetaCyc_GI00_4465_MONOMER, Gobs_1000, MetaCyc_GI00_1018_MONOMER, Gobs_2080, MetaCyc_GI00_2108_MONOMER, MetaCyc_GI00_2859_MONOMER, Gobs_0830, Gobs_0999, Gobs_1137, Gobs_4340, MetaCyc_GI00_844_MONOMER, MetaCyc_GI00_1017_MONOMER, Gobs_4414, MetaCyc_GI00_2428_MONOMER, MetaCyc_GI00_3288_MONOMER, Gobs_1751, MetaCyc_GI00_1779_MONOMER, Gobs_1052, Gobs_1053, Gobs_1054, Gobs_1796, Gobs_1797